One subsystem of Stanieria-Cyanosphaera (paromita98/RECONSTRUCTION-OF-GENOME-SCALE-METABOLIC-MODEL), a genome-scale metabolic model of Stanieria cyanosphaera: 5 reactions and 1 gene.

reaction | equation | compartment | EC | gene rule | PMID
cis-3,4-leucopelargonidin:NADP+ 4-oxidoreductase | NADP + cis-3,4-Leucopelargonidin <-> H+ + NADPH + Aromadendrin | cytosol | 1.1.1.219 | NC_019748_1_3128387_3129316 | -
leucocyanidin:NADP+ 4-oxidoreductase | NADP + Resivit <-> H+ + NADPH + Taxifolin | cytosol | 1.1.1.219 | NC_019748_1_3128387_3129316 | -
leucodelphinidin:NADP+ 4-oxidoreductase | NADP + Leucodelphinidin <-> H+ + NADPH + Ampelopsin | cytosol | 1.1.1.219 | NC_019748_1_3128387_3129316 | -
5-deoxyleucopelargonidin:NADP+ 4-oxidoreductase | NADP + 5-Deoxyleucopelargonidin <-> H+ + NADPH + Garbanzol | cytosol | 1.1.1.219 | NC_019748_1_3128387_3129316 | -
5-deoxyleucocyanidin:NADP+ 4-oxidoreductase | NADP + Fisetinin-3,4-diol <-> H+ + NADPH + Fustin | cytosol | 1.1.1.219 | NC_019748_1_3128387_3129316 | -

Subsystem: leucodelphinidin biosynthesis